Anaplerotic Reactions in an organism or community that the file does not name
Subsystem of E. coli iJR904 (bioasp/meneco-pp), a genome-scale metabolic model of an organism or community that the file does not name. It holds 7 reactions.
The model file names no subsystems; reactions are grouped by the subsystem or pathway that their identifiers have in BiGG, VMH, KEGG or MetaCyc, so a group may be only a fragment of its pathway.

- Isocitrate → Succinate + Glyoxylate in the cytosol. Isocitrate lyase (EC 4.1.3.1), no gene assigned.
- Acetyl-CoA + Glyoxylate + H2O → H+ + mal-L + CoA in the cytosol. Malate synthase (EC 2.3.3.9), no gene assigned.
- mal-L + NAD+ → Pyruvate + CO2 + NADH in the cytosol. Malic enzyme (NAD) (EC 1.1.1.38, 1.1.1.39), no gene assigned.
- mal-L + NADP+ → Pyruvate + CO2 + NADPH in the cytosol. Malic enzyme (NADP) (EC 1.1.1.40), no gene assigned.
- H2O + Diphosphate → H+ + 2 Phosphate in the cytosol. Inorganic diphosphatase (EC 3.6.1.1), no gene assigned.
- H2O + Inorganic triphosphate → H+ + Diphosphate + Phosphate in the cytosol. Inorganic triphosphatase (EC 3.6.1.25), no gene assigned.
- CO2 + H2O + Phosphoenolpyruvate → H+ + Phosphate + Oxaloacetate in the cytosol. Phosphoenolpyruvate carboxylase (EC 4.1.1.31), no gene assigned.